One subsystem of Path2Models BMID000000140512, a genome-scale metabolic model of Natrialba magadii (strain ATCC 43099 / DSM 3394 / NCIMB 2190 / MS3): 8 reactions and 11 genes.
The model assigns no subsystems; reactions are grouped by the KEGG pathway of their KEGG reaction, so a group may be only a fragment of its pathway. Arrows are two-way because the pipeline did not curate directions.

reaction | equation | compartment | EC | gene rule | PMID
Hydrogen selenide:NADP+ oxidoreductase | 2 H(+) + 3 H2O + 3 NADP(+) + hydrogen selenide <=> 5 H(+) + selenous acid + 3 NADPH | intracellular | 1.8.1.2, 1.8.1.9 | NMAG_RS00160 [Nmag_0026] or NMAG_RS03710 [Nmag_0784] or NMAG_RS04995 [Nmag_1047] or NMAG_RS17600 [Nmag_3641] | -
L-selenocysteine selenide-lyase (L-alanine-forming) | H(+) + L-alanine zwitterion + an oxidized electron acceptor + hydrogen selenide <=> AH2 + L-selenocysteine zwitterion | intracellular | 4.4.1.16 | NMAG_RS08820 [Nmag_1840] | -
Se-methyl-L-selenocysteine methaneselenol-lyase (deaminating; pyruvate-forming) | H2O + Se-methyl-L-selenocysteine zwitterion <=> NH4(+) + pyruvate + methylselenol | intracellular | 4.4.1.16 | NMAG_RS08820 [Nmag_1840] | -
Selenomethionine methanethiol-lyase (deaminating) | NH4(+) + 2-oxobutanoate + methylselenol <=> L-selenomethionine + H2O | intracellular | 4.4.1.1, 4.4.1.11 | NMAG_RS05260 [Nmag_1099] | -
Selenomethionine:tRNAMet ligase (AMP-forming) | diphosphate(3-) + AMP + Sem-tRNA(Met) <=> L-selenomethionine + ATP + tRNA(Met) | intracellular | 6.1.1.10 | metG [Nmag_2601] | -
5-methyltetrahydropteroyltri-L-glutamate:L-selenohomocysteine Se-methyltransferase | 5 H(+) + L-selenomethionine + tetrahydropteroyltri-L-glutamate(4-) <=> 5 H(+) + selenohomocysteine + 5-methyltetrahydropteroyltri-L-glutamate(4-) | intracellular | 2.1.1.13, 2.1.1.14 | NMAG_RS05210 [Nmag_1089] or NMAG_RS05215 [Nmag_1090] | -
methaneselenol:NADP+ oxidoreductase | 2 H2O + 2 NADP(+) + methylselenol <=> 2 H(+) + Methylselenic acid + 2 NADPH | intracellular | 1.8.1.9 | NMAG_RS00160 [Nmag_0026] or NMAG_RS03710 [Nmag_0784] or NMAG_RS04995 [Nmag_1047] or NMAG_RS17600 [Nmag_3641] | -
ATP:selenate adenylyltransferase | 2 H(+) + selenic acid + ATP <=> 2 H(+) + diphosphate(3-) + adenosine 5'-phosphoselenate | intracellular | 2.7.7.4 | MetaCyc_GJAP_2556_MONOMER or MetaCyc_GJAP_3312_MONOMER | -

Genes: NMAG_RS00160, NMAG_RS03710, NMAG_RS04995, NMAG_RS17600, metG, NMAG_RS05260, NMAG_RS08820, NMAG_RS05210, NMAG_RS05215, MetaCyc_GJAP_2556_MONOMER, MetaCyc_GJAP_3312_MONOMER

Subsystem: Selenocompound metabolism